carve_gram_Btheta (inestm28/BioinformaticsDissertation2022): Glyoxylate and dicarboxylate metabolism
Organism: an organism or community that the file does not name
4 reactions and 3 genes.
The model file names no subsystems; reactions are grouped by the subsystem or pathway that their identifiers have in BiGG, VMH, KEGG or MetaCyc, so a group may be only a fragment of its pathway.

- 4 Hydroxy 2 oxoglutarate <-> Glyoxylate + Pyruvate in the cytosol. 2-dehydro-3-deoxy-phosphogluconate aldolase (EC 4.1.3.16, 4.1.3.42), encoded by WP_008763050.1 or WP_011107939.1. Rhea 18169, 18170; KEGG R00470; MetaNetX MNXR97219.
- Glyoxylate + L-Serine <-> Glycine + Hydroxypyruvate in the cytosol. Serine-glyoxilate aminotransferase (EC 2.6.1.45), no gene assigned. Rhea 19125, 19126; KEGG R00588; MetaNetX MNXR104361.
- Glycolate + O2 -> Glyoxylate + Hydrogen peroxide in the cytosol. Glycolate oxidase (EC 1.1.3.15), no gene assigned. Rhea 25311, 25312; KEGG R00475; MetaNetX MNXR100338.
- (R)-3-Hydroxybutyryl-CoA <-> Crotonoyl-CoA + H2O in the cytosol. (3R)-3-Hydroxybutanoyl-CoA hydro-lyase (EC 4.2.1.55), encoded by WP_004301986.1. MetaNetX MNXR94890.